Citrate cycle (TCA cycle) in Fournierella massiliensis (metagenomic species pangenome msp_0350)
Subsystem of Gut microbiome atlas model msp_0350, a genome-scale metabolic model of Fournierella massiliensis (metagenomic species pangenome msp_0350). It holds 9 reactions.
The model file names no subsystems; reactions are grouped by the subsystem or pathway that their identifiers have in BiGG, VMH, KEGG or MetaCyc, so a group may be only a fragment of its pathway.

- H+ + Oxalosuccinate → CO2 + 2-Oxoglutarate in the cytosol. Oxalosuccinate:NADP+ oxidoreductase (decarboxylating) (EC 1.1.1.42), no gene assigned.
- ATP + Pyruvate + H2CO3 ⇌ ADP + Phosphate + Oxaloacetate + H+ in the cytosol. Pyruvate:carbon-dioxide ligase (ADP-forming) (EC 6.4.1.1), no gene assigned.
- H2O + Acetyl-CoA + Oxaloacetate → CoA + H+ + Citrate in the cytosol. Citrate oxaloacetate-lyase ((pro-3S)-CH2COO- -> acetyl-CoA) (EC 2.3.3.1, 2.3.3.3, 4.1.3.7), no gene assigned.
- Citrate ⇌ H2O + cis-Aconitate in the cytosol. citrate hydro-lyase (EC 4.2.1.3, 4.2.1.4), no gene assigned.
- Isocitrate ⇌ H2O + cis-Aconitate in the cytosol. isocitrate hydro-lyase (EC 4.2.1.3), no gene assigned.
- L-Malate ⇌ H2O + Fumarate in the cytosol. (S)-Malate hydro-lyase (EC 4.2.1.2), no gene assigned.
- Succinate + Q ⇌ Fumarate + QH2 in the cytosol. Succinate:ubiquinone oxidoreductase (EC 1.3.5.1), no gene assigned.
- NADPH + H+ + Oxalosuccinate → NADP + Isocitrate in the cytosol. Isocitrate:NADP+ oxidoreductase (decarboxylating) (EC 1.1.1.42), no gene assigned.
- Succinyl-CoA + Dihydrolipoamide ⇌ CoA + S-Succinyldihydrolipoamide in the cytosol. succinyl-CoA:enzyme N6-(dihydrolipoyl)lysine S-succinyltransferase (EC 2.3.1.61), no gene assigned.